NAD metabolism in Enterococcus faecium VRE 13
Subsystem of AGORA2 Enterococcus faecium VRE 13, a genome-scale metabolic model of Enterococcus faecium VRE 13, version 2.01. It holds 10 reactions and 8 genes.

1. NAD Kinase, EC 2.7.1.23
   ATP + NAD+ => ADP + H+ + NADP+  (cytosol)
   Genes: SMC_RS06820

2. NAD kinase (dTTP), EC 2.7.1.23
   dTTP + NAD+ => dTDP + H+ + NADP+  (cytosol)
   Genes: SMC_RS06820

3. NADH peroxidase
   Hydrogen peroxide + H+ + NADH => 2 H2O + NAD+  (cytosol)
   Genes: SMC_RS05360

4. Purine-Nucleoside Phosphorylase, EC 2.4.2.-, 2.4.2.1
   phosphate + N-Ribosylnicotinamide <=> H+ + Nicotinamide + alpha-D-Ribose 1-phosphate  (cytosol)
   Genes: SMC_RS04060 or SMC_RS04055

5. nicotinamidase, EC 3.5.1.19
   H2O + Nicotinamide => Nicotinate + Ammonium  (cytosol)
   Genes: SMC_RS18215

6. NAPRTase, EC 2.4.2.11
   H+ + Nicotinate + 5-Phospho-alpha-D-ribose 1-diphosphate => Nicotinate D-ribonucleotide + Diphosphate  (cytosol)
   Genes: SMC_RS06455

7. Nicotinate-Nucleotide Adenylyltransferase, EC 2.7.7.1, 2.7.7.18
   ATP + H+ + Nicotinate D-ribonucleotide => Deamino-NAD+ + Diphosphate  (cytosol)
   Genes: 1157474.3.1929_4.peg

8. NAD synthase (nh3), EC 6.3.1.5, 6.3.5.1
   ATP + Deamino-NAD+ + Ammonium => AMP + H+ + NAD+ + Diphosphate  (cytosol)
   Genes: 1157474.3.2641.peg

9. Nicotinate-nucleotide dimethylbenzimidazole phosphoribosyltransferase, EC 2.4.2.21
   5,6-Dimethylbenzimidazole + Nicotinate D-ribonucleotide => N1-(5-Phospho-alpha-D-ribosyl)-5,6-dimethylbenzimidazole + H+ + Nicotinate  (cytosol)

10. nucleotide phosphatase, EC 2.4.2.1
   H+ + Nicotinate + alpha-D-Ribose 1-phosphate <=> Nicotinate D-ribonucleoside + phosphate  (cytosol)
   Genes: SMC_RS04055 or SMC_RS04060

Genes: SMC_RS06820, 1157474.3.2641.peg, SMC_RS06455, SMC_RS18215, 1157474.3.1929_4.peg, SMC_RS04055, SMC_RS04060, SMC_RS05360